S27_minglc_871_04-11-2021 (andreas-wagner-uzh/community-assembly-2022): C5-Branched dibasic acid metabolism
Organism: an organism or community that the file does not name
5 reactions.
The model file names no subsystems; reactions are grouped by the subsystem or pathway that their identifiers have in BiGG, VMH, KEGG or MetaCyc, so a group may be only a fragment of its pathway.

1. (3S)-citramalate pyruvate-lyase (R00325)
   S-Citramalate -> Pyruvate + Acetate  (cytosol)

2. Succinyl-CoA:citramalate CoA-transferase (R03154)
   Succinyl-CoA + S-Citramalate <-> Succinate + L-Citramalyl-CoA  (cytosol)

3. rxn02624 (R03695)
   H2O + Mesaconyl-CoA -> CoA + Mesaconate  (cytosol)

4. 4-Methylene-L-glutamine amidohydrolase (R02712)
   H2O + 4-Methylene-L-glutamine <-> NH3 + 4-Methylene-L-glutamate  (cytosol)

5. 4-Methylene-L-glutamate:ammonia ligase (AMP-forming) (R02711)
   ATP + NH3 + 4-Methylene-L-glutamate <-> PPi + AMP + 4-Methylene-L-glutamine  (cytosol)